One subsystem of AGORA2 Staphylococcus aureus HIF003 B2N C, a genome-scale metabolic model of Staphylococcus aureus HIF003 B2N C, version 2.01: 185 reactions and 111 genes.

reaction | equation | compartment | EC | gene rule | PMID
Demand for ATP, Cytosolic | ATP + Water -> ADP + proton + hydrogenphosphate | cytosol | - | - | -
DNA replication | -> DNA replication | cytosol | - | SW1_RS14555 and SW1_RS09375 and SW1_RS08955 and SW1_RS07085 and (SW1_RS16065 or SW1_RS11485) and SW1_RS08510 and SW1_RS08835 and SW1_RS14570 and SW1_RS07270 and SW1_RS14575 and unknown gene and SW1_RS09470 and unknown gene and SW1_RS08515 and SW1_RS07825 and SW1_RS08405 and SW1_RS07820 and SW1_RS16485 and SW1_RS16525 and SW1_RS07190 and SW1_RS14550 and SW1_RS10645 and SW1_RS10640 | -
Protein biosynthesis | -> Protein biosynthesis | cytosol | - | SW1_RS12180 and SW1_RS09370 and SW1_RS14545 and SW1_RS06990 and SW1_RS04080 and SW1_RS10620 and unknown gene and SW1_RS09100 and SW1_RS12250 and SW1_RS12155 and SW1_RS11600 and SW1_RS12235 and SW1_RS16070 and SW1_RS12115 and (SW1_RS07735 or SW1_RS12210) and SW1_RS09280 and SW1_RS09230 and SW1_RS04130 and SW1_RS07100 and SW1_RS07225 and SW1_RS04140 and SW1_RS12265 and unknown gene and SW1_RS14620 and SW1_RS12190 and SW1_RS12245 and SW1_RS06715 and SW1_RS12275 and SW1_RS08950 and SW1_RS06720 and SW1_RS10625 and SW1_RS12255 and SW1_RS06665 and SW1_RS09240 and (SW1_RS16690 or SW1_RS0104010) and unknown gene and SW1_RS12260 and SW1_RS09745 and SW1_RS04135 and SW1_RS12270 and SW1_RS12110 and SW1_RS16060 and SW1_RS12240 and SW1_RS04090 and SW1_RS04165 and SW1_RS07140 and SW1_RS12185 and SW1_RS12160 and SW1_RS09350 and SW1_RS09550 and SW1_RS06025 and SW1_RS12195 and SW1_RS04170 and SW1_RS09155 and SW1_RS08315 and SW1_RS16650 and SW1_RS12150 and SW1_RS12220 and SW1_RS14590 and SW1_RS07300 and SW1_RS16555 and (SW1_RS08780 or SW1_RS07730 or SW1_RS16765) and SW1_RS12215 and SW1_RS09355 and SW1_RS12200 and SW1_RS09160 and SW1_RS12280 and SW1_RS07385 and SW1_RS04510 and SW1_RS12205 and SW1_RS09600 and SW1_RS12230 and SW1_RS12140 and SW1_RS12225 and SW1_RS10615 and SW1_RS07210 and SW1_RS08900 | -
RNA transcription | -> RNA transcription | cytosol | - | unknown gene and SW1_RS07185 and SW1_RS07350 and SW1_RS04150 and SW1_RS07220 and SW1_RS08330 and SW1_RS04155 and unknown gene and SW1_RS14540 and SW1_RS14645 and SW1_RS12145 and SW1_RS08830 and SW1_RS14650 | -
Boundary reactions, cytosol, leaves the system: 4-Hydroxy-benzyl alcohol; 5-deoxyribose; 5-Methylthio-D-ribose; S-Adenosyl-4-methylthio-2-oxobutanoate; Hydroquinone; Sodium; Biotin; 5-Deoxyadenosine; KDO(2)-lipid IV(A) with laurate; teichuronic acid (GlcA + GalNac, 45 repeating unit).
Boundary reactions, cytosol, both ways: 4,5-dihydroxy-2,3-pentanedione; Produced biomass; Peptidoglycan polymer (n-1 subunits); Sulfur.
Boundary reactions, extracellular space, both ways: 2-Oxobutanoate; 4-Amino-5-hydroxymethyl-2-methylpyrimidine; 5-Aminosalicylic Acid (Mesalamine); 7-Aminoclonazepam; Acetate; N-Acetyl-5-Aminosalicylic Acid; Acetaldehyde; N-acetyl-D-glucosamine; N-Acetylisoniazid; N-acetylneuraminate; (R)-Acetoin; Adenine; Adenosine; Adenosylcobalamin; 2-Oxoglutarate; D-alanine; L-alanine; L-alanyl-L-aspartate; L-alanyl-L-glutamine; L-alanyl-L-glutamate; L-alanylglycine; L-alanyl-L-histidine; L-alanyl-L-leucine; L-alanyl-L-threonine; 7-Amino Nitrozepam; L-arabinose; Arbutin; L-arginine; Arsenobetaine; arsenite; arsenate; L-aspartate; Biotin; benzoate; Benzamide; calcium(2+); Cob(I)alamin; Cadmium; L-cysteinylglycine; Chloramphenicol; Choline; Choline sulfate; Citrate; Chloride; Carbon dioxide; Co2+; L-Carnitine; crotonobetaine; Cu2+; L-cysteine; Cytidine; Clonazepam; 2-deoxyadenosine; Deoxycytidine; Gemcitabine; 2,2-Difluorodeoxyuridine; Deoxyguanosine; Deoxyinosine; 2-deoxy-D-ribose; Deoxyuridine; Ethanol; formaldehyde; Fe2+; Fe3+; Ferrichrome; Folate; Formate; D-Fructose; L-Fucose 1-phosphate; D-Glucose 6-phosphate; D-Galactose; galactitol; D-Glucosamine; gamma-butyrobetaine; D-glucose; D-gluconate; L-glutamine; L-glutamate; Glycine; Glycyl-L-asparagine; Glycyl-L-aspartate; glycine betaine; Glycerol; Glycerol 3-phosphate; Gly-Cys; Glycyl-L-glutamine; Glycyl-L-glutamate; Glycylleucine; Glycyl-L-methionine; Glycylphenylalanine; Glycylproline; Glycyl-L-tyrosine; proton; Water; Hydrogen sulfide; Hg2+; L-histidine; L-isoleucine; Inosine; Isoniazid; potassium; D-lactate; L-lactate; Lactose; L-leucine; L-lysine; L-malate; Maltose; Maltohexaose; maltotriose; D-Mannose; D-Mannose 6-phosphate; methanol; D-Methionine; L-methionine; L-methionyl-L-alanine; L-methionine-R-sulfoxide; L-Methionine Sulfoxide; magnesium; Mn2+; D-Mannitol; Menaquinone 7; Menaquinone 8; Sodium; Nicotinate; Nicotinamide; Nitrosochloramphenicol; Ammonium; nickel; Nitrite; Nitrate; Nitrazepam, Benzalin, Neozepam; O2; octadecanoate (n-C18:0); Ornithine; Lead; Protoheme; hydrogenphosphate; Pimelate; (R)-Pantothenate; Diphosphate; L-proline; Putrescine; R406; R788 (Fostamatinib); D-ribose; Riboflavin; Salicin; D-glucitol; D-serine.
Boundary reactions, extracellular space, both ways: L-serine; Siroheme; sulfate; Spermidine; Succinate; Sucrose; Thiamin; Thymidine; trimethylamine; Trimethylamine N-oxide; Trehalose; uracil; Urea; Uridine; L-valine; Xanthine; Zinc.

Subsystem: Exchange/demand reaction